# Cardiolipin Biosynthesis CL(i-12:0/a-15:0/i-20:0/i-14:0) (SMP0050028, PW050936)

Organism: Homo sapiens
Category: Disease

## Summary
Cardiolipin (CL) is an important component of the inner mitochondrial membrane where it constitutes about 20% of the total lipid composition. It is essential for the optimal function of numerous enzymes that are involved in mitochondrial energy metabolism. (Wikipedia) Cardiolipin biosynthesis occurs mainly in the mitochondria, but there also exists an alternative synthesis route for CDP-diacylglycerol that takes place in the endoplasmic reticulum. This second route may supplement this pathway. All membrane-localized enzymes are coloured dark green in the image. First, dihydroxyacetone phosphate (or glycerone phosphate) from glycolysis is used by the cytosolic enzyme glycerol-3-phosphate dehydrogenase [NAD(+)] to synthesize sn-glycerol 3-phosphate. Second, the mitochondrial outer membrane enzyme glycerol-3-phosphate acyltransferase esterifies an acyl-group to the sn-1 position of sn-glycerol 3-phosphate to form 1-acyl-sn-glycerol 3-phosphate (lysophosphatidic acid or LPA). Third, the enzyme 1-acyl-sn-glycerol-3-phosphate acyltransferase converts LPA into phosphatidic acid (PA or 1,2-diacyl-sn-glycerol 3-phosphate) by esterifying an acyl-group to the sn-2 position of the glycerol backbone. PA is then transferred to the inner mitochondrial membrane to continue cardiolipin synthesis. Fourth, magnesium-dependent phosphatidate cytidylyltransferase catalyzes the conversion of PA into CDP-diacylglycerol. Fifth, CDP-diacylglycerol--glycerol-3-phosphate 3-phosphatidyltransferase synthesizes phosphatidylglycerophosphate (PGP). Sixth, phosphatidylglycerophosphatase and protein-tyrosine phosphatase dephosphorylates PGP to form phosphatidylglycerol (PG). Last, cardiolipin synthase catalyzes the synthesis of cardiolipin by transferring a phosphatidyl group from a second CDP-diacylglycerol to PG. It requires a divalent metal cation cofactor. Newly synthesized cardiolipins undergo remodeling, a process carried out by the enzyme tafazzin. A mutated tafazzin gene disrupts this post-synthetic remodeling and causes Barth syndrome (BTHS), an X-linked human disease (PMID: 16973164). BTHS patients seem to lack acyl specificity and consequently, many potential cardiolipin species can exist (PMID: 16226238).

## Reactions and transport
1. NADH + Dihydroxyacetone phosphate + Hydrogen Ion => NAD + Glycerol 3-phosphate; catalysed by Glycerol-3-phosphate dehydrogenase [NAD(+)], cytoplasmic (GPD1)
2. Isododecanoyl-CoA + Glycerol 3-phosphate => Coenzyme A + LPA(i-12:0/0:0); catalysed by Glycerol-3-phosphate acyltransferase 1, mitochondrial (GPAM)
3. LPA(i-12:0/0:0) + Anteisopentadecanoyl-CoA => Coenzyme A + PA(i-12:0/a-15:0); catalysed by 1-acyl-sn-glycerol-3-phosphate acyltransferase epsilon (AGPAT5)
4. Cytidine triphosphate + PA(i-12:0/a-15:0) => CDP-DG(i-12:0/a-15:0) + Pyrophosphate; catalysed by Phosphatidate cytidylyltransferase 2 (CDS2); EC 2.7.7.41
5. CDP-DG(i-12:0/a-15:0) + Glycerol 3-phosphate => Cytidine monophosphate + PGP(i-12:0/a-15:0); catalysed by CDP-diacylglycerol--glycerol-3-phosphate 3-phosphatidyltransferase, mitochondrial (PGS1); EC 2.7.8.5
6. Water + PGP(i-12:0/a-15:0) => PG(i-12:0/a-15:0) + Phosphate; catalysed by Phosphatidylglycerophosphatase and protein-tyrosine phosphatase 1 (PTPMT1)
7. CDP-DG(i-20:0/i-14:0) + PG(i-12:0/a-15:0) => Cytidine monophosphate + CL(i-12:0/a-15:0/i-20:0/i-14:0); catalysed by Cardiolipin synthase (CRLS1)

## Linked pathways
Glycolysis via Dihydroxyacetone phosphate

## Proteins
Phosphatidate cytidylyltransferase 2 (CDS2, O95674); Cardiolipin synthase (CRLS1, Q9UJA2); CDP-diacylglycerol--glycerol-3-phosphate 3-phosphatidyltransferase, mitochondrial (PGS1, Q32NB8); Glycerol-3-phosphate acyltransferase 1, mitochondrial (GPAM, Q9HCL2); Glycerol-3-phosphate dehydrogenase [NAD(+)], cytoplasmic (GPD1, P21695); Phosphatidylglycerophosphatase and protein-tyrosine phosphatase 1 (PTPMT1, Q8WUK0); 1-acyl-sn-glycerol-3-phosphate acyltransferase epsilon (AGPAT5, Q9NUQ2)

## Metabolites
Anteisopentadecanoyl-CoA; CDP-DG(i-12:0/a-15:0); CDP-DG(i-20:0/i-14:0); CL(i-12:0/a-15:0/i-20:0/i-14:0); Coenzyme A; Cytidine monophosphate; Cytidine triphosphate; Dihydroxyacetone phosphate; Glycerol 3-phosphate; Hydrogen Ion; Isododecanoyl-CoA; LPA(i-12:0/0:0); NAD; NADH; PA(i-12:0/a-15:0); PG(i-12:0/a-15:0); PGP(i-12:0/a-15:0); Phosphate; Pyrophosphate; Water

## References
PMID 16678169, PMID 21173190, PMID 22409430, PMID 18238778, PMID 16460752, PMID 24549054, PMID 7772607, PMID 14702039, PMID 17974005